One subsystem of AGORA2 Bacteroides vulgatus CL09T03C04, a genome-scale metabolic model of Bacteroides vulgatus CL09T03C04, version 2.01: 3 reactions and 4 genes.

reaction | equation | compartment | EC | gene rule | PMID
NG,NG-Dimethyl-L-arginine dimethylamidohydrolase | NG,NG-Dimethyl-L-arginine + Water ⇌ L-citrulline + Dimethylamine | cytosol | 3.5.3.18 | HMPREF1058_RS15250 | -
NADPH protein-disulfide oxidoreductase | Nicotinamide adenine dinucleotide phosphate + Protein dithiol ⇌ proton + Nicotinamide adenine dinucleotide phosphate - reduced + Protein disulfide | cytosol | - | HMPREF1058_RS14925 | -
triphosphoribosyl-dephospho-CoA synthase | ATP + Dephospho-CoA + proton ⇌ Adenine + 2-(5-triphosphoribosyl)-3-dephospho-CoA | cytosol | - | WP_005850404.1 or HMPREF1058_RS10070 | -

Subsystem: Others